Lactobacillus reuteri strain An166 (Tjmoutinho/Lactobacillus): Histidine metabolism
Organism: Limosilactobacillus reuteri
5 reactions and 5 genes.
The model file names no subsystems; reactions are grouped by the subsystem or pathway that their identifiers have in BiGG, VMH, KEGG or MetaCyc, so a group may be only a fragment of its pathway.

- H2O + Anserine ⇌ beta-Alanine + 1-Methylhistidine in the cytosol. beta-Alanyl-N(pai)-methyl-L-histidine hydrolase (EC 3.4.13.20, 3.4.13.5), encoded by 1598_._313_._peg_._2356.
- H2O + N-Formyl-L-aspartate ⇌ L-Aspartate + Formate in the cytosol. N-Formyl-L-aspartate amidohydrolase (EC 3.5.1.15, 3.5.1.8), encoded by 1598_._313_._peg_._1633.
- L-Glutamate + Formamide → H2O + N-Formimino-L-glutamate in the cytosol. N-Formimino-L-glutamate formiminohydrolase (EC 3.5.3.8), encoded by 1598_._313_._peg_._1895.
- L-Glutamate + 5-Formiminotetrahydrofolate ⇌ Tetrahydrofolate + N-Formimino-L-glutamate in the cytosol. 5-Formiminotetrahydrofolate:L-glutamate N-formiminotransferase (EC 2.1.2.5), encoded by 1598_._313_._peg_._1148.
- D-erythro-imidazol-glycerol-phosphate → H2O + imidazole acetol-phosphate in the cytosol. D-erythro-1-(Imidazol-4-yl)glycerol 3-phosphate hydro-lyase (EC 4.2.1.19), encoded by 1598_._313_._peg_._723.

Genes: 1598_._313_._peg_._2356, 1598_._313_._peg_._1633, 1598_._313_._peg_._1895, 1598_._313_._peg_._723, 1598_._313_._peg_._1148